De Novo Triacylglycerol Biosynthesis TG(10:0/i-12:0/20:0) (PW141331)

Organism: Mus musculus
Category: Metabolic
Propagated by homology from PW032969

Reactions among these elements
1. Dihydroxyacetone phosphate + NADH => Glycerol 3-phosphate + NAD; catalyst: Glycerol-3-phosphate dehydrogenase [NAD(+)], cytoplasmic (Gpd1)
2. Decanoyl-CoA + Glycerol 3-phosphate => Coenzyme A + LysoPA(10:0/0:0); catalyst: Glycerol-3-phosphate acyltransferase (Gpam), glycerol-3-phosphate acyltransferase
3. LysoPA(10:0/0:0) + Isododecanoyl-CoA => Coenzyme A + PA(10:0/i-12:0); catalyst: 1-Acyl-sn-glycerol-3-phosphate acyltransferase (Agpat2)
4. PA(10:0/i-12:0) + Water => DG(10:0/i-12:0/0:0) + Phosphate; catalyst: Phosphatidate phosphatase (Lpin1)
5. DG(10:0/i-12:0/0:0) + Eicosanoyl-CoA => TG(10:0/i-12:0/20:0) + Coenzyme A; catalyst: Diacylglycerol O-acyltransferase

Proteins
Glycerol-3-phosphate dehydrogenase [NAD(+)], cytoplasmic (Gpd1, P13707); Glycerol-3-phosphate dehydrogenase [NAD(+)], cytoplasmic (Gpd1, Q5DTS5); Glycerol-3-phosphate acyltransferase; 1-acyl-sn-glycerol-3-phosphate acyltransferase

Genes in the diagram
Gpam, Agpat1, Lpin1, Dgat1

Metabolites
Coenzyme A; Decanoyl-CoA; DG(10:0/i-12:0/0:0); Dihydroxyacetone phosphate; Eicosanoyl-CoA; Glycerol 3-phosphate; Hydrogen Ion; Isododecanoyl-CoA; LysoPA(10:0/0:0); NAD; NADH; PA(10:0/i-12:0); Phosphate; TG(10:0/i-12:0/20:0); Water

Description
A triglyceride (TG, triacylglycerol, TAG, or triacylglyceride) is an ester derived from glycerol and three fatty acids. Triglycerides are the main constituents of body fat in humans and other animals, as well as vegetable fat. They are also present in the blood to enable the bidirectional transference of adipose fat and blood glucose from the liver, and are a major component of human skin oils. (Wikipedia) De novo biosynthesis of triglycerides is also known as the phosphatidic acid pathway, and it is mainly associated with the liver and adipose tissue. All membrane-localized enzymes are coloured dark green in the image. First, dihydroxyacetone phosphate (or glycerone phosphate) from glycolysis is used by the cytosolic enzyme glycerol-3-phosphate dehydrogenase [NAD(+)] to synthesize sn-glycerol 3-phosphate. Second, the mitochondrial outer membrane enzyme glycerol-3-phosphate acyltransferase esterifies an acyl-group to the sn-1 position of sn-glycerol 3-phosphate to form 1-acyl-sn-glycerol 3-phosphate (lysophosphatidic acid or LPA). The next three steps are localized to the endoplasmic reticulum membrane. The enzyme 1-acyl-sn-glycerol-3-phosphate acyltransferase converts LPA into phosphatidic acid (1,2-diacyl-sn-glycerol 3-phosphate) by esterifying an acyl-group to the sn-2 position of the glycerol backbone. Next, magnesium-dependent phosphatidate phosphatase catalyzes the conversion of phosphatidic acid into diacylglycerol. Last, the enzyme diacylglycerol O-acyltransferase synthesizes triacylglycerol from diacylglycerol and a fatty acyl-CoA.